AGORA2 Clostridium botulinum A str ATCC 19397: Cholesterol metabolism
Organism: Clostridium botulinum A str ATCC 19397
4 reactions and 5 genes.

- Dimethylallyl diphosphate + Isopentenyl diphosphate → Geranyl diphosphate + Diphosphate in the cytosol. Dimethylallyltranstransferase (EC 2.5.1.1), encoded by (g.1488.peg.44 or g.1488.peg.343) and (g.1488.peg.44 or g.1488.peg.343) and (g.1488.peg.343 or g.1488.peg.44). Rhea 22411; KEGG R01658; MetaNetX MNXR97512.
- Geranyl diphosphate + Isopentenyl diphosphate → Farnesyl diphosphate + Diphosphate in the cytosol. Geranyltranstransferase (EC 2.5.1.10), encoded by ((g.1488.peg.343 or g.1488.peg.44) and (g.1488.peg.343 or g.1488.peg.44) and (g.1488.peg.44 or g.1488.peg.343)) or ((g.1488.peg.343 or g.1488.peg.44)). Rhea 19364; KEGG R02003; MetaNetX MNXR99634.
- Farnesyl diphosphate + Isopentenyl diphosphate → 2-trans,6-trans,10-trans-geranylgeranyl diphosphate(3-) + Diphosphate in the cytosol. Farnesyltranstransferase (EC 2.5.1.29), encoded by ((g.1488.peg.44 or g.1488.peg.343)) or ((g.1488.peg.2666)). MetaNetX MNXR55435.
- Farnesyl diphosphate + Isopentenyl diphosphate → Diphosphate + trans,trans,cis-Geranylgeranyl diphosphate in the cytosol. Farnesyltranstransferase (Trans, Trans, Cis-Geranylgeranyl Diphosphate-Generating) (EC 2.5.1.-), encoded by g.1488.peg.1261 or g.1488.peg.860. MetaNetX MNXR99666.

Genes: g.1488.peg.44, g.1488.peg.343, g.1488.peg.2666, g.1488.peg.1261, g.1488.peg.860